A KEGG organism pathway
Organism: Pseudomonas abietaniphila (Prokaryotes > Bacteria > other Gammaproteobacteria > Pseudomonas)
Genes are placed on KEGG's reference pathway by orthology. The organism may not use every step.
Only part of this genome's gene assignments is listed here. (part 3 of 4)

## Further reactions
* Adenylyl-[sulfur-carrier protein] <=> Thiocarboxy-[sulfur-carrier protein]. [Enzyme]-S-sulfanylcysteine + Adenylyl-[sulfur-carrier protein] + Reduced acceptor <=> AMP + Thiocarboxy-[sulfur-carrier protein] + [Enzyme]-cysteine + Acceptor (R07461, EC 2.8.1.4). Catalysed by tRNA uracil 4-sulfurtransferase: thiI (ABDX87_12695).
* Thiamin monophosphate <=> Thiamin diphosphate. ATP + Thiamin monophosphate <=> ADP + Thiamin diphosphate (R00617, EC 2.7.4.16). Catalysed by thiamine-monophosphate kinase: thiL (ABDX87_10965).
* 4-Hydroxy-3-polyprenylbenzoate <=> 2-Polyprenylphenol. 2-Polyprenylphenol + CO2 <=> 4-Hydroxy-3-polyprenylbenzoate (R04985, EC 4.1.1.98). Catalysed by flavin prenyltransferase: ubiX.
* 2-Polyprenyl-6-hydroxyphenol <=> 2-Polyprenyl-6-methoxyphenol. 2-Polyprenyl-6-hydroxyphenol + S-Adenosyl-L-methionine <=> 2-Polyprenyl-6-methoxyphenol + S-Adenosyl-L-homocysteine (R08769, EC 2.1.1.222). Catalysed by 2-polyprenyl-6-hydroxyphenyl methylase / 3-demethylubiquinone-9 3-methyltransferase: ubiG (ABDX87_06330).
* 2-Polyprenyl-6-methoxyphenol <=> 2-Methoxy-6-all-trans-polyprenyl-1,4-benzoquinol. 2-Polyprenyl-6-methoxyphenol + Oxygen <=> 2-Methoxy-6-all-trans-polyprenyl-1,4-benzoquinol + H2O (R12658, EC 1.14.13.-). Catalysed by 2-octaprenyl-6-methoxyphenol hydroxylase: ubiH (ABDX87_14950).
* 3-Demethylubiquinol <=> Ubiquinol. S-Adenosyl-L-methionine + 3-Demethylubiquinol <=> S-Adenosyl-L-homocysteine + Ubiquinol (R12657, EC 2.1.1.64). Catalysed by 2-polyprenyl-6-hydroxyphenyl methylase / 3-demethylubiquinone-9 3-methyltransferase: ubiG.
* D-Xylulose <=> D-Xylulose 5-phosphate. ATP + D-Xylulose <=> ADP + D-Xylulose 5-phosphate (R01639, EC 2.7.1.17). Catalysed by xylulokinase: xylB (ABDX87_24770), xylB (ABDX87_26325).
* L-Homoserine <=> O-Phospho-L-homoserine. ATP + L-Homoserine <=> ADP + O-Phospho-L-homoserine (R01771, EC 2.7.1.39). Catalysed by phosphoserine / homoserine phosphotransferase: thrH.
* L-Cystathionine <=> L-Homocysteine. L-Cystathionine + H2O <=> L-Homocysteine + Ammonia + Pyruvate (R01286, EC 4.4.1.13). Catalysed by cysteine-S-conjugate beta-lyase: metC (ABDX87_05105).
* L-Homocysteine <=> L-Methionine. 5-Methyltetrahydropteroyltri-L-glutamate + L-Homocysteine <=> Tetrahydropteroyltri-L-glutamate + L-Methionine (R04405, EC 2.1.1.14). Catalysed by 5-methyltetrahydropteroyltriglutamate--homocysteine methyltransferase: metE (ABDX87_07680).
* Cob(II)yrinate a,c diamide <=> Adenosyl cobyrinate a,c diamide. 2 ATP + 2 Cob(II)yrinate a,c diamide + [Reduced NADPH---hemoprotein reductase] <=> 2 Triphosphate + 2 Adenosyl cobyrinate a,c diamide + [Oxidized NADPH---hemoprotein reductase] (R12184, EC 2.5.1.17). Catalysed by cob(I)alamin adenosyltransferase: cobO (ABDX87_06505).
* Adenosyl cobinamide <=> Adenosyl cobinamide phosphate. Adenosyl cobinamide + ATP <=> Adenosyl cobinamide phosphate + ADP (R05221, EC 2.7.1.156). Catalysed by adenosylcobinamide kinase / adenosylcobinamide-phosphate guanylyltransferase: cobU (ABDX87_06475).
* Adenosyl cobinamide <=> Adenosyl cobinamide phosphate. Adenosyl cobinamide + GTP <=> Adenosyl cobinamide phosphate + GDP (R06558, EC 2.7.1.156). Catalysed by adenosylcobinamide kinase / adenosylcobinamide-phosphate guanylyltransferase: cobU.
* Adenosyl cobinamide phosphate <=> Adenosine-GDP-cobinamide. Adenosyl cobinamide phosphate + GTP <=> Adenosine-GDP-cobinamide + Diphosphate (R05222, EC 2.7.7.62). Catalysed by adenosylcobinamide kinase / adenosylcobinamide-phosphate guanylyltransferase: cobU.
* N1-(5-Phospho-alpha-D-ribosyl)-5,6-dimethylbenzimidazole <=> alpha-Ribazole. N1-(5-Phospho-alpha-D-ribosyl)-5,6-dimethylbenzimidazole + H2O <=> alpha-Ribazole + Orthophosphate (R04594, EC 3.1.3.73). Catalysed by alpha-ribazole phosphatase: cobC (ABDX87_06465).
* 5-Carboxy-2-pentenoyl-CoA <=> (3S)-3-Hydroxyadipyl-CoA. 5-Carboxy-2-pentenoyl-CoA + H2O <=> (3S)-3-Hydroxyadipyl-CoA (R06942, EC 4.2.1.17). Catalysed by 3-hydroxyacyl-CoA dehydrogenase / enoyl-CoA hydratase / 3-hydroxybutyryl-CoA epimerase / enoyl-CoA isomerase: fadB.
* (3S)-3-Hydroxyadipyl-CoA <=> 3-Oxoadipyl-CoA. (3S)-3-Hydroxyadipyl-CoA + NAD+ <=> 3-Oxoadipyl-CoA + NADH + H+ (R06941, EC 1.1.1.35). Catalysed by 3-hydroxyacyl-CoA dehydrogenase / enoyl-CoA hydratase / 3-hydroxybutyryl-CoA epimerase / enoyl-CoA isomerase: fadB.
* 3-Oxoadipyl-CoA <=> Succinyl-CoA. Succinyl-CoA + Acetyl-CoA <=> CoA + 3-Oxoadipyl-CoA (R00829, EC 2.3.1.16). Catalysed by acetyl-CoA acyltransferase: fadA.
* Glycine <=> Iminoglycine. Glycine + Oxygen <=> Iminoglycine + Hydrogen peroxide (R07463, EC 1.4.3.19). Catalysed by glycine oxidase: thiO (ABDX87_17390).
* 4-Methyl-2-oxopentanoate + Thiamin diphosphate <=> 3-Methyl-1-hydroxybutyl-ThPP + CO2 (R07601, EC 1.2.4.4). Catalysed by 2-oxoisovalerate dehydrogenase E1 component subunit alpha: pdhA (ABDX87_09440).
* 3-Methyl-1-hydroxybutyl-ThPP + Enzyme N6-(lipoyl)lysine <=> [Dihydrolipoyllysine-residue (2-methylpropanoyl)transferase] S-(3-methylbutanoyl)dihydrolipoyllysine + Thiamin diphosphate (R07602, EC 1.2.4.4). Catalysed by 2-oxoisovalerate dehydrogenase E1 component subunit alpha: pdhA.
* Enzyme N6-(dihydrolipoyl)lysine <=> Enzyme N6-(lipoyl)lysine. Enzyme N6-(dihydrolipoyl)lysine + NAD+ <=> Enzyme N6-(lipoyl)lysine + NADH + H+ (R07618, EC 1.8.1.4). Catalysed by dihydrolipoyl dehydrogenase: lpdA.
* 1-Deoxy-D-xylulose 5-phosphate <=> 2-C-Methyl-D-erythritol 4-phosphate. 2-C-Methyl-D-erythritol 4-phosphate + NADP+ <=> 1-Deoxy-D-xylulose 5-phosphate + NADPH + H+ (R05688, EC 1.1.1.267). Catalysed by 1-deoxy-D-xylulose-5-phosphate reductoisomerase: ispC (ABDX87_19690).
* 2-C-Methyl-D-erythritol 2,4-cyclodiphosphate <=> 1-Hydroxy-2-methyl-2-butenyl 4-diphosphate. 2-C-Methyl-D-erythritol 2,4-cyclodiphosphate + 2 Reduced ferredoxin <=> 1-Hydroxy-2-methyl-2-butenyl 4-diphosphate + H2O + 2 Oxidized ferredoxin (R08689, EC 1.17.7.1). Catalysed by (E)-4-hydroxy-3-methylbut-2-enyl-diphosphate synthase: ispG (ABDX87_19135).
* 2-C-Methyl-D-erythritol 2,4-cyclodiphosphate <=> 1-Hydroxy-2-methyl-2-butenyl 4-diphosphate. 1-Hydroxy-2-methyl-2-butenyl 4-diphosphate + H2O + Oxidized flavodoxin <=> 2-C-Methyl-D-erythritol 2,4-cyclodiphosphate + Reduced flavodoxin (R10859, EC 1.17.7.3). Catalysed by (E)-4-hydroxy-3-methylbut-2-enyl-diphosphate synthase: ispG.
* Benzoate <=> (1R,6S)-1,6-Dihydroxycyclohexa-2,4-diene-1-carboxylate. Benzoate + NADH + H+ + Oxygen <=> (1R,6S)-1,6-Dihydroxycyclohexa-2,4-diene-1-carboxylate + NAD+ (R05621, EC 1.14.12.10). Catalysed by benzoate/toluate 1,2-dioxygenase subunit beta: benB (ABDX87_28865).
* Toluate <=> cis-1,2-Dihydroxy-4-methylcyclohexa-3,5-diene-1-carboxylate. Toluate + Oxygen + NADH + H+ <=> cis-1,2-Dihydroxy-4-methylcyclohexa-3,5-diene-1-carboxylate + NAD+ (R05290, EC 1.14.12.-). Catalysed by benzoate/toluate 1,2-dioxygenase subunit beta: benB.
* o-Toluate <=> 1,2-Dihydroxy-6-methylcyclohexa-3,5-dienecarboxylate. o-Toluate + Oxygen + NADH + H+ <=> 1,2-Dihydroxy-6-methylcyclohexa-3,5-dienecarboxylate + NAD+ (R05428, EC 1.14.12.-). Catalysed by benzoate/toluate 1,2-dioxygenase subunit beta: benB.
* m-Methylbenzoate <=> 1,6-Dihydroxy-5-methylcyclohexa-2,4-dienecarboxylate. m-Methylbenzoate + NADH + Oxygen + H+ <=> 1,6-Dihydroxy-5-methylcyclohexa-2,4-dienecarboxylate + NAD+ (R05665, EC 1.14.12.-). Catalysed by benzoate/toluate 1,2-dioxygenase subunit beta: benB.
* Anthraniloyl-CoA <=> 2-Methylquinolin-4-ol. Anthraniloyl-CoA + 2 Malonyl-CoA <=> 2-Methylquinolin-4-ol + 3 CO2 + 3 CoA (R12049, EC 2.3.1.-). Catalysed by acyl carrier protein: acpP (ABDX87_05705).
* Pantetheine 4'-phosphate <=> Dephospho-CoA. ATP + Pantetheine 4'-phosphate <=> Diphosphate + Dephospho-CoA (R03035, EC 2.7.7.3). Catalysed by pantetheine-phosphate adenylyltransferase: coaD (ABDX87_12605).
* 2-Dehydro-3-deoxy-D-arabino-heptonate 7-phosphate <=> 3-Dehydroquinate. 2-Dehydro-3-deoxy-D-arabino-heptonate 7-phosphate <=> 3-Dehydroquinate + Orthophosphate (R03083, EC 4.2.3.4). Catalysed by 3-dehydroquinate synthase: aroB (ABDX87_16030).
* 3-Dehydroquinate <=> 3-Dehydroshikimate. 3-Dehydroquinate <=> 3-Dehydroshikimate + H2O (R03084, EC 4.2.1.10). Catalysed by 3-dehydroquinate dehydratase II: aroQ (ABDX87_17005).
* Acetyl phosphate <=> Acetyl-CoA. Acetyl-CoA + Orthophosphate <=> CoA + Acetyl phosphate (R00230, EC 2.3.1.8). Catalysed by phosphate acetyltransferase: pta (ABDX87_09660).
* Acetate <=> Acetyl-CoA. ATP + Acetate + CoA <=> AMP + Diphosphate + Acetyl-CoA (R00235, EC 6.2.1.1). Catalysed by acetyl-CoA synthetase: acs (ABDX87_10290), acs (ABDX87_21160).
* 10-Formyltetrahydrofolate <=> 5,10-Methenyltetrahydrofolate. 5,10-Methenyltetrahydrofolate + H2O <=> 10-Formyltetrahydrofolate + H+ (R01655, EC 3.5.4.9). Catalysed by methylenetetrahydrofolate dehydrogenase (NADP+) / methenyltetrahydrofolate cyclohydrolase: folD (ABDX87_21590).
* 5,10-Methenyltetrahydrofolate <=> 5,10-Methylenetetrahydrofolate. 5,10-Methylenetetrahydrofolate + NADP+ <=> 5,10-Methenyltetrahydrofolate + NADPH (R01220, EC 1.5.1.5). Catalysed by methylenetetrahydrofolate dehydrogenase (NADP+) / methenyltetrahydrofolate cyclohydrolase: folD.
* D-Erythrose 4-phosphate <=> 4-Phospho-D-erythronate. D-Erythrose 4-phosphate + NAD+ + H2O <=> 4-Phospho-D-erythronate + NADH + H+ (R01825, EC 1.2.1.72). Catalysed by D-erythrose 4-phosphate dehydrogenase: epd (ABDX87_12140).
* 2-Oxo-3-hydroxy-4-phosphobutanoate <=> O-Phospho-4-hydroxy-L-threonine. O-Phospho-4-hydroxy-L-threonine + 2-Oxoglutarate <=> 2-Oxo-3-hydroxy-4-phosphobutanoate + L-Glutamate (R05085, EC 2.6.1.52). Catalysed by phosphoserine aminotransferase: serC.
* Pyridoxine phosphate <=> Pyridoxal phosphate. Pyridoxine phosphate + Oxygen <=> Hydrogen peroxide + Pyridoxal phosphate (R00278, EC 1.4.3.5). Catalysed by pyridoxamine 5'-phosphate oxidase: pdxH (ABDX87_07310).
* D-Galactonate <=> 2-Dehydro-3-deoxy-D-galactonate. D-Galactonate <=> 2-Dehydro-3-deoxy-D-galactonate + H2O (R03033, EC 4.2.1.6). Catalysed by galactonate dehydratase: dgoD (ABDX87_24325).
* IMP <=> Inosine. IMP + H2O <=> Inosine + Orthophosphate (R01126, EC 3.1.3.5, 3.1.3.-). Catalysed by 5'/3'-nucleotidase: surE; GMP/IMP 5'-nucleotidase: yrfG.
* AMP <=> Adenosine. AMP + H2O <=> Adenosine + Orthophosphate (R00183, EC 3.1.3.5). Catalysed by 5'/3'-nucleotidase: surE.
* UDP-N-acetyl-alpha-D-glucosamine <=> UDP-2-acetamido-4-dehydro-2,6-dideoxyglucose. UDP-N-acetyl-alpha-D-glucosamine <=> UDP-2-acetamido-4-dehydro-2,6-dideoxyglucose + H2O (R10266, EC 4.2.1.135). Catalysed by UDP-N-acetylglucosamine 4,6-dehydratase: ABDX87_06255.
* L-Glutamine <=> Carbamoyl phosphate. 2 ATP + L-Glutamine + HCO3- + H2O <=> 2 ADP + Orthophosphate + L-Glutamate + Carbamoyl phosphate (R00575, EC 6.3.5.5). Catalysed by carbamoyl-phosphate synthase large subunit: carB (ABDX87_17740); carbamoyl-phosphate synthase small subunit: carA (ABDX87_17735).
* Orotate + 5-Phospho-alpha-D-ribose 1-diphosphate <=> Orotidine 5'-phosphate. Orotidine 5'-phosphate + Diphosphate <=> Orotate + 5-Phospho-alpha-D-ribose 1-diphosphate (R01870, EC 2.4.2.10). Catalysed by orotate phosphoribosyltransferase: pyrE (ABDX87_14430).
* Orotidine 5'-phosphate <=> UMP. Orotidine 5'-phosphate <=> UMP + CO2 (R00965, EC 4.1.1.23). Catalysed by orotidine-5'-phosphate decarboxylase: pyrF (ABDX87_22075).
* Isocitrate <=> Glyoxylate. Isocitrate <=> Succinate + Glyoxylate (R00479, EC 4.1.3.1). Catalysed by isocitrate/methylisocitrate lyase: aceA.
* 7,8-Diaminononanoate <=> Dethiobiotin. ATP + 7,8-Diaminononanoate + CO2 <=> ADP + Orthophosphate + Dethiobiotin (R03182, EC 6.3.3.3). Catalysed by dethiobiotin synthetase: bioD (ABDX87_11800).
* Dethiobiotin <=> Biotin. Dethiobiotin + Sulfur donor + 2 S-Adenosyl-L-methionine + 2 e- + 2 H+ <=> Biotin + 2 L-Methionine + 2 5'-Deoxyadenosine (R01078, EC 2.8.1.6). Catalysed by biotin synthase: bioB (ABDX87_11820).
* 5-Hydroxy-2-oxo-4-ureido-2,5-dihydro-1H-imidazole-5-carboxylate <=> (S)-Allantoin. 5-Hydroxy-2-oxo-4-ureido-2,5-dihydro-1H-imidazole-5-carboxylate <=> (S)-Allantoin + CO2 (R06604, EC 4.1.1.97). Catalysed by 2-oxo-4-hydroxy-4-carboxy-5-ureidoimidazoline decarboxylase: uraD (ABDX87_22915).
* (S)-Allantoin <=> Allantoate. (S)-Allantoin + H2O <=> Allantoate (R02425, EC 3.5.2.5). Catalysed by allantoinase: puuE (ABDX87_22920).
* Allantoate <=> Urea. Allantoate + H2O <=> (S)-Ureidoglycolate + Urea (R02422, EC 3.5.3.4). Catalysed by allantoicase: alc (ABDX87_03645), alc (ABDX87_22910).
* UDP-L-Ara4O <=> UDP-L-Ara4N. UDP-L-Ara4O + L-Glutamate <=> UDP-L-Ara4N + 2-Oxoglutarate (R07659, EC 2.6.1.87). Catalysed by UDP-4-amino-4-deoxy-L-arabinose-oxoglutarate aminotransferase: arnB (ABDX87_27555).
* UDP-L-Ara4FN <=> Undecaprenyl phosphate alpha-L-Ara4FN. UDP-L-Ara4FN + di-trans,poly-cis-Undecaprenyl phosphate <=> Undecaprenyl phosphate alpha-L-Ara4FN + UDP (R07661, EC 2.4.2.53). Catalysed by undecaprenyl-phosphate 4-deoxy-4-formamido-L-arabinose transferase: arnC (ABDX87_27550).
* ADP-glucose <=> Amylose. ADP-glucose + Amylose <=> ADP + Amylose (R02421, EC 2.4.1.21). Catalysed by starch synthase: glgA (ABDX87_26700).
* 7,8-Dihydroneopterin 3'-triphosphate <=> 6-Pyruvoyltetrahydropterin. 7,8-Dihydroneopterin 3'-triphosphate <=> 6-Pyruvoyltetrahydropterin + Triphosphate (R04286, EC 4.2.3.12). Catalysed by 6-pyruvoyltetrahydropterin/6-carboxytetrahydropterin synthase: queD.
* Chorismate <=> Anthranilate. Chorismate + Ammonia <=> Anthranilate + Pyruvate + H2O (R00985, EC 4.1.3.27). Catalysed by anthranilate synthase component I: trpE (ABDX87_11455).
* Chorismate <=> Anthranilate. Chorismate + L-Glutamine <=> Anthranilate + Pyruvate + L-Glutamate (R00986, EC 4.1.3.27). Catalysed by anthranilate synthase component I: trpE.
* L-Tyrosine <=> 3-(4-Hydroxyphenyl)pyruvate. L-Tyrosine + 2-Oxoglutarate <=> 3-(4-Hydroxyphenyl)pyruvate + L-Glutamate (R00734, EC 2.6.1.9). Catalysed by histidinol-phosphate aminotransferase: hisC.
* Homogentisate <=> 4-Maleylacetoacetate. Homogentisate + Oxygen <=> 4-Maleylacetoacetate (R02519, EC 1.13.11.5). Catalysed by homogentisate 1,2-dioxygenase: hmgA (ABDX87_23340).
* 4-Maleylacetoacetate <=> 4-Fumarylacetoacetate (R03181, EC 5.2.1.2). Catalysed by maleylacetoacetate isomerase: maiA (ABDX87_23325).
* Acetoacetate <=> (R)-3-Hydroxybutanoate. (R)-3-Hydroxybutanoate + NAD+ <=> Acetoacetate + NADH + H+ (R01361, EC 1.1.1.30). Catalysed by 3-hydroxybutyrate dehydrogenase: ABDX87_27195.
* (8S)-3',8-Cyclo-7,8-dihydroguanosine 5'-triphosphate <=> Precursor Z. (8S)-3',8-Cyclo-7,8-dihydroguanosine 5'-triphosphate + H2O <=> Precursor Z + Diphosphate (R11372, EC 4.6.1.17). Catalysed by cyclic pyranopterin monophosphate synthase: moaC (ABDX87_09220).
* Precursor Z <=> Molybdopterin. Precursor Z + 2 Thiocarboxy-[sulfur-carrier protein] <=> Molybdopterin + 2 Sulfur-carrier protein (R09395, EC 2.8.1.12). Catalysed by molybdopterin synthase catalytic subunit: moaE (ABDX87_09210).
* Molybdopterin <=> Adenylated molybdopterin. ATP + Molybdopterin <=> Diphosphate + Adenylated molybdopterin (R09726, EC 2.7.7.75). Catalysed by molybdopterin adenylyltransferase: moaB (ABDX87_02420).
* 8-Amino-7-(carboxyamino)nonanoate <=> Dethiobiotin. 8-Amino-7-(carboxyamino)nonanoate + ATP <=> Dethiobiotin + ADP + Orthophosphate (R12934, EC 6.3.3.3). Catalysed by dethiobiotin synthetase: bioD.
* dTDP-glucose <=> dTDP-4-oxo-6-deoxy-D-glucose. dTDP-glucose <=> dTDP-4-oxo-6-deoxy-D-glucose + H2O (R06513, EC 4.2.1.46). Catalysed by dTDP-glucose 4,6-dehydratase: rfbB (ABDX87_10380), rfbB (ABDX87_15205).
* GDP-mannose <=> GDP-4-dehydro-6-deoxy-D-mannose. GDP-mannose <=> GDP-4-dehydro-6-deoxy-D-mannose + H2O (R00888, EC 4.2.1.47). Catalysed by GDPmannose 4,6-dehydratase: gmd (ABDX87_10495).
* 1D-myo-Inositol 3-phosphate <=> myo-Inositol. 1D-myo-Inositol 3-phosphate + H2O <=> myo-Inositol + Orthophosphate (R01187, EC 3.1.3.25). Catalysed by myo-inositol-1(or 4)-monophosphatase: suhB (ABDX87_19060).
* 3-Deoxy-D-manno-octulosonate <=> CMP-3-deoxy-D-manno-octulosonate. CTP + 3-Deoxy-D-manno-octulosonate <=> Diphosphate + CMP-3-deoxy-D-manno-octulosonate (R03351, EC 2.7.7.38). Catalysed by 3-deoxy-manno-octulosonate cytidylyltransferase (CMP-KDO synthetase): kdsB (ABDX87_05770).
* 6-Phospho-D-gluconate <=> 2-Dehydro-3-deoxy-6-phospho-D-gluconate. 6-Phospho-D-gluconate <=> 2-Dehydro-3-deoxy-6-phospho-D-gluconate + H2O (R02036, EC 4.2.1.12). Catalysed by phosphogluconate dehydratase: edd (ABDX87_09020).
* L-Glutamate <=> L-Glutamyl 5-phosphate. ATP + L-Glutamate <=> ADP + L-Glutamyl 5-phosphate (R00239, EC 2.7.2.11). Catalysed by glutamate 5-kinase: proB (ABDX87_17290).
* Sulfate <=> Adenylyl sulfate. ATP + Sulfate <=> Diphosphate + Adenylyl sulfate (R00529, EC 2.7.7.4). Catalysed by bifunctional enzyme CysN/CysC: cysN (ABDX87_08815); sulfate adenylyltransferase subunit 2: cysD (ABDX87_08820).
* Adenylyl sulfate <=> 3'-Phosphoadenylyl sulfate. ATP + Adenylyl sulfate <=> ADP + 3'-Phosphoadenylyl sulfate (R00509, EC 2.7.1.25). Catalysed by bifunctional enzyme CysN/CysC: cysN.
* (R)-2-Methylmalate <=> 2-Methylmaleate. (R)-2-Methylmalate <=> 2-Methylmaleate + H2O (R03896, EC 4.2.1.35). Catalysed by 3-isopropylmalate/(R)-2-methylmalate dehydratase small subunit: leuD (ABDX87_24295).
* 2-Methylmaleate <=> D-erythro-3-Methylmalate. 2-Methylmaleate + H2O <=> D-erythro-3-Methylmalate (R03898, EC 4.2.1.35). Catalysed by 3-isopropylmalate/(R)-2-methylmalate dehydratase small subunit: leuD.
* D-erythro-3-Methylmalate <=> 2-Oxobutanoate. 2-Oxobutanoate + CO2 + NADH + H+ <=> D-erythro-3-Methylmalate + NAD+ (R00994, EC 1.1.1.85). Catalysed by 3-isopropylmalate dehydrogenase: leuB (ABDX87_24300).
* Catechol <=> cis,cis-Muconate. Catechol + Oxygen <=> cis,cis-Muconate (R00817, EC 1.13.11.1). Catalysed by catechol 1,2-dioxygenase: catA (ABDX87_28980).
* sn-Glycerol 3-phosphate <=> 1-Acyl-sn-glycerol 3-phosphate. sn-Glycerol 3-phosphate + Acyl-CoA <=> 1-Acyl-sn-glycerol 3-phosphate + CoA (R00851, EC 2.3.1.15). Catalysed by glycerol-3-phosphate O-acyltransferase: plsB (ABDX87_19590).
* Chorismate <=> Prephenate (R01715, EC 5.4.99.5). Catalysed by chorismate mutase / prephenate dehydratase: pheA (ABDX87_06305).
* Prephenate <=> Phenylpyruvate. Prephenate <=> Phenylpyruvate + H2O + CO2 (R01373, EC 4.2.1.51). Catalysed by chorismate mutase / prephenate dehydratase: pheA.
* Phenylpyruvate <=> L-Phenylalanine. L-Phenylalanine + 2-Oxoglutarate <=> Phenylpyruvate + L-Glutamate (R00694, EC 2.6.1.9). Catalysed by histidinol-phosphate aminotransferase: hisC.
* alpha-D-Glucose 6-phosphate <=> D-Glucose 1-phosphate. D-Glucose 1-phosphate <=> alpha-D-Glucose 6-phosphate (R00959, EC 5.4.2.2). Catalysed by phosphoglucomutase: pgm (ABDX87_26870).
* alpha-Isopropylmalate <=> 2-Isopropylmaleate + H2O (R03968, EC 4.2.1.33). Catalysed by 3-isopropylmalate/(R)-2-methylmalate dehydratase small subunit: leuD.
* (2R,3S)-3-Isopropylmalate <=> 2-Isopropylmaleate + H2O (R04001, EC 4.2.1.33). Catalysed by 3-isopropylmalate/(R)-2-methylmalate dehydratase small subunit: leuD.
* (2R,3S)-3-Isopropylmalate <=> (2S)-2-Isopropyl-3-oxosuccinate. (2R,3S)-3-Isopropylmalate + NAD+ <=> (2S)-2-Isopropyl-3-oxosuccinate + NADH + H+ (R04426, EC 1.1.1.85). Catalysed by 3-isopropylmalate dehydrogenase: leuB.
* Phosphatidylserine <=> Phosphatidylethanolamine. Phosphatidylserine <=> Phosphatidylethanolamine + CO2 (R02055, EC 4.1.1.65). Catalysed by phosphatidylserine decarboxylase: asd (ABDX87_16475).
* L-Arogenate <=> L-Phenylalanine. L-Arogenate <=> L-Phenylalanine + H2O + CO2 (R00691, EC 4.2.1.51). Catalysed by chorismate mutase / prephenate dehydratase: pheA.
* Choline <=> Betaine aldehyde. Choline + Acceptor <=> Betaine aldehyde + Reduced acceptor (R01025, EC 1.1.99.1). Catalysed by choline dehydrogenase: betA (ABDX87_16190).
* Starch <=> D-Glucose 1-phosphate. Starch + Orthophosphate <=> Amylose + D-Glucose 1-phosphate (R02111, EC 2.4.1.1). Catalysed by 4-alpha-glucanotransferase: malQ (ABDX87_26690).
* D-Glucose 1-phosphate <=> D-Glucose 6-phosphate (R08639, EC 5.4.2.2). Catalysed by phosphoglucomutase: pgm.
* Hexadecanoic acid <=> Palmitoyl-CoA. ATP + Hexadecanoic acid + CoA <=> AMP + Palmitoyl-CoA + Diphosphate (R01280, EC 6.2.1.3). Catalysed by long-chain-fatty-acid---CoA ligase: fadD1 (ABDX87_07190), fadD2 (ABDX87_07195).
* Ubiquinone + NADH + H+ => Ubiquinol + NAD+. Ubiquinone + NADH + H+ + 4 H+ <=> Ubiquinol + NAD+ + 4 H+ (R11945, EC 7.1.1.2). Catalysed by NADH-quinone oxidoreductase subunit E: nuoE (ABDX87_05370); NADH-quinone oxidoreductase subunit F: nuoF (ABDX87_05375); NADH-quinone oxidoreductase subunit H: nuoH (ABDX87_05385); NADH-quinone oxidoreductase subunit I: nuoI (ABDX87_05390); NADH-quinone oxidoreductase subunit J: nuoJ (ABDX87_05395); NADH-quinone oxidoreductase subunit K: nuoK (ABDX87_05400); NADH-quinone oxidoreductase subunit L: nuoL (ABDX87_05405); NADH-quinone oxidoreductase subunit M: nuoM (ABDX87_05410); NADH-quinone oxidoreductase subunit N: nuoN (ABDX87_05415).
* 2-Oxoadipate <=> Glutaryl-CoA. 2-Oxoadipate + CoA + NAD+ <=> Glutaryl-CoA + CO2 + NADH + H+ (R01933, EC 1.2.1.-). Catalysed by dihydrolipoyl dehydrogenase: lpdA; 2-oxoglutarate dehydrogenase E2 component (dihydrolipoamide succinyltransferase): odhB (ABDX87_24430).
* 3-Dehydroshikimate <=> 3,4-Dihydroxybenzoate. 3-Dehydroshikimate <=> 3,4-Dihydroxybenzoate + H2O (R01627, EC 4.2.1.118). Catalysed by 3-dehydroshikimate dehydratase: quiC (ABDX87_00435).
* Malonyl-[acyl-carrier protein] + Hexadecanoyl-[acp] <=> 3-Oxostearoyl-[acp]. Hexadecanoyl-[acp] + Malonyl-[acyl-carrier protein] <=> 3-Oxostearoyl-[acp] + Acyl-carrier protein + CO2 (R07762, EC 2.3.1.179, 2.3.1.41). Catalysed by 3-oxoacyl-[acyl-carrier-protein] synthase I: fabB; 3-oxoacyl-[acyl-carrier-protein] synthase II: fabF.
* (2E)-Octadecenoyl-[acp] <=> Octadecanoyl-[acyl-carrier protein]. (2E)-Octadecenoyl-[acp] + NADH + H+ <=> Octadecanoyl-[acyl-carrier protein] + NAD+ (R07765, EC 1.3.1.9). Catalysed by enoyl-[acyl-carrier protein] reductase I: fabI.
* Pantetheine 4'-phosphate <=> Dephospho-CoA. Dephospho-CoA + H2O <=> Pantetheine 4'-phosphate + AMP (R03036, EC 3.6.1.9). Catalysed by nucleoside triphosphate diphosphatase: mazG (ABDX87_06570).
* (S)-3-Hydroxybutanoyl-CoA <=> (R)-3-Hydroxybutanoyl-CoA (R03276, EC 5.1.2.3). Catalysed by 3-hydroxyacyl-CoA dehydrogenase / enoyl-CoA hydratase / 3-hydroxybutyryl-CoA epimerase / enoyl-CoA isomerase: fadB.
* Propanoyl-CoA <=> Propanoyl phosphate. Propanoyl-CoA + Orthophosphate <=> Propanoyl phosphate + CoA (R00921, EC 2.3.1.8). Catalysed by phosphate acetyltransferase: pta.
* Propanoyl-CoA <=> 2-Methylacetoacetyl-CoA. Propanoyl-CoA + Acetyl-CoA <=> CoA + 2-Methylacetoacetyl-CoA (R00927, EC 2.3.1.16). Catalysed by acetyl-CoA acyltransferase: fadA.
* L-Glutamate <=> L-Glutamine. L-Glutamine + H2O <=> L-Glutamate + Ammonia (R00256, EC 6.3.5.5). Catalysed by carbamoyl-phosphate synthase large subunit: carB; carbamoyl-phosphate synthase small subunit: carA.
* 2-Oxoglutarate <=> L-Glutamate. 2 L-Glutamate + NADP+ <=> L-Glutamine + 2-Oxoglutarate + NADPH + H+ (R00114, EC 1.4.1.13). Catalysed by glutamate synthase (NADPH) large chain: gltB.
* L-Glutamate <=> (S)-1-Pyrroline-5-carboxylate. (S)-1-Pyrroline-5-carboxylate + NAD+ + 2 H2O <=> L-Glutamate + NADH + H+ (R00707, EC 1.2.1.88). Catalysed by RHH-type transcriptional regulator, proline utilization regulon repressor / proline dehydrogenase / delta 1-pyrroline-5-carboxylate dehydrogenase: putA.
* L-erythro-4-Hydroxyglutamate <=> L-1-Pyrroline-3-hydroxy-5-carboxylate. L-1-Pyrroline-3-hydroxy-5-carboxylate + NAD+ + 2 H2O <=> L-erythro-4-Hydroxyglutamate + NADH + H+ (R04444, EC 1.2.1.88). Catalysed by RHH-type transcriptional regulator, proline utilization regulon repressor / proline dehydrogenase / delta 1-pyrroline-5-carboxylate dehydrogenase: putA.
* L-erythro-4-Hydroxyglutamate <=> L-1-Pyrroline-3-hydroxy-5-carboxylate. L-1-Pyrroline-3-hydroxy-5-carboxylate + NADP+ + 2 H2O <=> L-erythro-4-Hydroxyglutamate + NADPH + H+ (R04445, EC 1.2.1.88). Catalysed by RHH-type transcriptional regulator, proline utilization regulon repressor / proline dehydrogenase / delta 1-pyrroline-5-carboxylate dehydrogenase: putA.
* L-erythro-4-Hydroxyglutamate <=> L-4-Hydroxyglutamate semialdehyde. L-erythro-4-Hydroxyglutamate + NADH + H+ <=> L-4-Hydroxyglutamate semialdehyde + NAD+ + H2O (R05051, EC 1.2.1.88). Catalysed by RHH-type transcriptional regulator, proline utilization regulon repressor / proline dehydrogenase / delta 1-pyrroline-5-carboxylate dehydrogenase: putA.
* Glyoxylate <=> Glycolate. Glycolate + Acceptor <=> Glyoxylate + Reduced acceptor (R00476, EC 1.1.99.14). Catalysed by glycolate dehydrogenase FAD-linked subunit: glcD.
* Glycolaldehyde <=> Glycolate. Glycolaldehyde + NAD+ + H2O <=> Glycolate + NADH + H+ (R01333, EC 1.2.1.21). Catalysed by lactaldehyde dehydrogenase / glycolaldehyde dehydrogenase: aldA (ABDX87_02090).
* Hydroxypyruvate <=> 2-Hydroxy-3-oxopropanoate (R01394, EC 5.3.1.22). Catalysed by hydroxypyruvate isomerase: hyi (ABDX87_27420).
* Acetate <=> Acetyl adenylate. ATP + Acetate <=> Diphosphate + Acetyl adenylate (R00316, EC 6.2.1.1). Catalysed by acetyl-CoA synthetase: acs.
* Acetyl adenylate <=> Acetyl-CoA. Acetyl adenylate + CoA <=> AMP + Acetyl-CoA (R00236, EC 6.2.1.1). Catalysed by acetyl-CoA synthetase: acs.
* Methylphosphonate <=> alpha-D-Ribose 1-methylphosphonate 5-triphosphate. ATP + Methylphosphonate <=> alpha-D-Ribose 1-methylphosphonate 5-triphosphate + Adenine (R10185, EC 2.7.8.37). Catalysed by alpha-D-ribose 1-methylphosphonate 5-triphosphate synthase subunit PhnL: phnL (ABDX87_01470); alpha-D-ribose 1-methylphosphonate 5-triphosphate synthase subunit PhnH: phnH (ABDX87_01490); alpha-D-ribose 1-methylphosphonate 5-triphosphate synthase subunit PhnG: phnG (ABDX87_01495).
* alpha-D-Ribose 1,2-cyclic phosphate 5-phosphate <=> D-Ribose 1,5-bisphosphate. alpha-D-Ribose 1,2-cyclic phosphate 5-phosphate + H2O <=> D-Ribose 1,5-bisphosphate (R10205, EC 3.1.4.55). Catalysed by phosphoribosyl 1,2-cyclic phosphate phosphodiesterase: phnP (ABDX87_01455).
* Methylglyoxal <=> Pyruvate. Methylglyoxal + NAD+ + H2O <=> Pyruvate + NADH + H+ (R00203, EC 1.2.1.22). Catalysed by lactaldehyde dehydrogenase / glycolaldehyde dehydrogenase: aldA.
* Pyruvate <=> Acetyl-CoA. Pyruvate + CoA + NAD+ <=> Acetyl-CoA + CO2 + NADH + H+ (R00209, EC 1.2.1.104). Catalysed by pyruvate dehydrogenase E1 component: aceE (ABDX87_16260); dihydrolipoyl dehydrogenase: lpdA; pyruvate dehydrogenase E2 component (dihydrolipoyllysine-residue acetyltransferase): aceF (ABDX87_16255).
* Pyruvate <=> L-Cysteine. L-Cysteine + H2O <=> Hydrogen sulfide + Pyruvate + Ammonia (R00782, EC 4.4.1.13). Catalysed by cysteine-S-conjugate beta-lyase: metC.
* L-Cystine <=> Thiocysteine. L-Cystine + H2O <=> Pyruvate + Ammonia + Thiocysteine (R02408, EC 4.4.1.13). Catalysed by cysteine-S-conjugate beta-lyase: metC.
* Phosphoenolpyruvate <=> Pyruvate. Nucleoside triphosphate + Pyruvate <=> NDP + Phosphoenolpyruvate (R02320, EC 2.7.1.40). Catalysed by pyruvate kinase: pyk.

Name of this pathway: Metabolic pathways - Pseudomonas abietaniphila
KEGG pathway pabn01100
